Starch and sucrose metabolism in an organism or community that the file does not name
Subsystem of 352_03182016 (cdanielmachado/kefir_paper), a genome-scale metabolic model of an organism or community that the file does not name. It holds 5 reactions and 9 genes.
The model file names no subsystems; reactions are grouped by the subsystem or pathway that their identifiers have in BiGG, VMH, KEGG or MetaCyc, so a group may be only a fragment of its pathway.

- Cellobiose 6 phosphate C12H21O14P + H2O → D-Glucose 6-phosphate + D-Glucose + 2 H+ in the cytosol. 6PHBG_2, encoded by PROKKA_01419 or PROKKA_01573.
- Cellobiose + H2O ⇌ 2 D-Glucose in the cytosol. Beta-glucosidase (EC 3.2.1.21, 3.2.1.74), encoded by PROKKA_01449. KEGG R00306, R06104; MetaNetX MNXR96241.
- ATP + Cellobiose + H2O → ADP + D-Glucose 6-phosphate + D-Glucose + H+ in the cytosol. Beta-glucoside kinase, encoded by PROKKA_01448. MetaNetX MNXR96243.
- H2O + Maltose → 2 D-Glucose in the cytosol. Alpha glucosidase (EC 3.2.1.20), encoded by PROKKA_00038 or PROKKA_00091 or PROKKA_01566. KEGG R00028; MetaNetX MNXR101350.
- Maltose + Phosphate → Beta D Glucose 1 phosphate + D-Glucose in the cytosol. Maltose phosphorylase (EC 2.4.1.8), encoded by PROKKA_00705 or PROKKA_01567. Rhea 21116, 21117; KEGG R01555, R06040; MetaNetX MNXR101717.

Genes: PROKKA_01419, PROKKA_01573, PROKKA_01449, PROKKA_01448, PROKKA_00038, PROKKA_00091, PROKKA_01566, PROKKA_00705, PROKKA_01567